One subsystem of 105841.0 (lanl/friendlyNets), a genome-scale metabolic model of Anaerostipes caccae: 66 reactions and 50 genes.
The model file names no subsystems; reactions are grouped by the subsystem or pathway that their identifiers have in BiGG, VMH, KEGG or MetaCyc, so a group may be only a fragment of its pathway.

1. XTP pyrophosphohydrolase, EC 3.6.1.-, 3.6.1.19, 3.6.1.66
   XTP + H2O => XMP + PPi + 2 H+  (cytosol)
   Genes: UBS41425.1

2. Xanthosine-5'-phosphate:L-glutamine amido-ligase (AMP-forming), EC 6.3.5.2
   H2O + ATP + L-Glutamine + XMP => PPi + AMP + L-Glutamate + 3 H+ + GMP  (cytosol)
   Genes: UBS44169.1 or UBS44169.1

3. Guanosine 5'-monophosphate phosphohydrolase, EC 3.1.3.5
   GMP + H2O => Guanosine + Phosphate  (cytosol)
   Genes: UBS42656.1

4. guanosine:phosphate alpha-D-ribosyltransferase, EC 2.4.2.1, 2.4.2.15
   Phosphate + Guanosine <=> Guanine + Ribose 1-phosphate  (cytosol)
   Genes: UBS42430.1

5. GMP:diphosphate 5-phospho-alpha-D-ribosyltransferase, EC 2.4.2.22, 2.4.2.7, 2.4.2.8
   PRPP + Guanine => PPi + H+ + GMP  (cytosol)
   Genes: UBS41226.1

6. ATP:GMP phosphotransferase, EC 2.7.4.8
   ATP + H+ + GMP <=> ADP + GDP  (cytosol)
   Genes: UBS42095.1

7. Deoxyguanosine:orthophosphate ribosyltransferase, EC 2.4.2.1, 2.4.2.4
   Phosphate + Deoxyguanosine <=> Guanine + deoxyribose-1-phosphate  (cytosol)
   Genes: UBS42430.1

8. Guanine aminohydrolase, EC 3.5.4.3
   H2O + H+ + Guanine => NH3 + XAN  (cytosol)
   Genes: UBS41951.1

9. hypoxanthine:NAD+ oxidoreductase, EC 1.17.1.4
   NAD + H2O + HYXN <=> NADH + XAN + H+  (cytosol)
   Genes: UBS42954.1 or UBS43231.1 or UBS43233.1 or UBS42954.1 or UBS43232.1

10. xanthine:NAD+ oxidoreductase, EC 1.1.1.204, 1.17.1.4
   H2O + NAD + XAN => Urate + NADH + H+  (cytosol)
   Genes: (UBS42954.1 or UBS43231.1) and (UBS43233.1 or UBS42954.1) and UBS43232.1

11. Xanthosine ribohydrolase, EC 3.2.2.1, 3.2.2.8
   Xanthosine + H2O <=> D-Ribose + XAN  (cytosol)
   Genes: UBS42324.1

12. Adenosine ribohydrolase, EC 3.2.2.1, 3.2.2.7, 3.2.2.8
   Adenosine + H2O <=> D-Ribose + Adenine  (cytosol)
   Genes: UBS42320.1

13. Inosine ribohydrolase, EC 3.2.2.1, 3.2.2.2, 3.2.2.8
   H2O + Inosine <=> D-Ribose + HYXN  (cytosol)
   Genes: UBS42320.1 or UBS42324.1

14. Guanosine ribohydrolase, EC 3.2.2.1, 3.2.2.8
   H2O + Guanosine <=> D-Ribose + Guanine  (cytosol)
   Genes: UBS42324.1

15. IMP:diphosphate phospho-D-ribosyltransferase, EC 2.4.2.8
   PRPP + HYXN => IMP + PPi + H+  (cytosol)
   Genes: UBS41226.1

16. IMP:L-aspartate ligase (GDP-forming), EC 6.3.4.4
   GTP + L-Aspartate + IMP => Phosphate + GDP + 2 H+ + Adenylosuccinate  (cytosol)
   Genes: UBS41544.1

17. N6-(1,2-dicarboxyethyl)AMP AMP-lyase (fumarate-forming), EC 4.3.2.2
   Adenylosuccinate <=> AMP + Fumarate  (cytosol)
   Genes: UBS41523.1 or UBS41523.1

18. 1-(5'-Phosphoribosyl)-5-amino-4-(N-succinocarboxamide)-imidazole AMP-lyase, EC 4.3.2.2
   SAICAR <=> H+ + Fumarate + AICAR  (cytosol)
   Genes: UBS41523.1

19. 10-Formyltetrahydrofolate:5'-phosphoribosyl-5-amino-4-imidazolecarboxamide formyltransferase, EC 2.1.2.3
   10-Formyltetrahydrofolate + AICAR <=> Tetrahydrofolate + FAICAR  (cytosol)
   Genes: UBS43084.1

20. 10-Formyltetrahydrofolate:5'-phosphoribosylglycinamide formyltransferase, EC 2.1.2.2
   10-Formyltetrahydrofolate + GAR <=> H+ + Tetrahydrofolate + N-Formyl-GAR  (cytosol)
   Genes: UBS43049.1

21. 5'-Phosphoribosylformylglycinamide:L-glutamine amido-ligase (ADP-forming), EC 6.3.5.3
   H2O + ATP + L-Glutamine + N-Formyl-GAR => ADP + Phosphate + L-Glutamate + H+ + 5'-Phosphoribosylformylglycinamidine  (cytosol)
   Genes: UBS41836.1 and UBS41836.1

22. 2-(Formamido)-N1-(5-phosphoribosyl)acetamidine cyclo-ligase (ADP-forming), EC 6.3.3.1
   5'-Phosphoribosylformylglycinamidine + ATP => AIR + ADP + Phosphate + H+  (cytosol)
   Genes: UBS43050.1

23. IMP 1,2-hydrolase (decyclizing), EC 2.1.2.3, 3.5.4.10
   H2O + IMP <=> FAICAR  (cytosol)
   Genes: UBS43085.1

24. Inosine 5'-monophosphate phosphohydrolase, EC 3.1.3.5, 3.1.3.99
   H2O + IMP => Phosphate + Inosine  (cytosol)
   Genes: UBS42656.1

25. inosine:phosphate alpha-D-ribosyltransferase, EC 2.4.2.1, 2.4.2.15
   Phosphate + Inosine <=> Ribose 1-phosphate + HYXN  (cytosol)
   Genes: UBS42430.1

26. Deoxyinosine:orthophosphate ribosyltransferase, EC 2.4.2.1, 2.4.2.4
   Deoxyinosine + Phosphate <=> HYXN + deoxyribose-1-phosphate  (cytosol)
   Genes: UBS42430.1

27. Deoxyadenosine:orthophosphate ribosyltransferase, EC 2.4.2.1
   Deoxyadenosine + Phosphate <=> Adenine + deoxyribose-1-phosphate  (cytosol)
   Genes: UBS42430.1

28. Adenine aminohydrolase, EC 3.5.4.2
   H2O + H+ + Adenine => NH3 + HYXN  (cytosol)
   Genes: UBS41438.1 or UBS43790.1

29. Adenosine:phosphate alpha-D-ribosyltransferase, EC 2.4.2.1
   Phosphate + Adenosine <=> Adenine + Ribose 1-phosphate  (cytosol)
   Genes: UBS42430.1

30. AMP phosphoribohydrolase, EC 3.2.2.4
   ribose-5-phosphate + Adenine => H2O + AMP  (cytosol)

31. Xanthosine:orthophosphate ribosyltransferase, EC 2.4.2.-, 2.4.2.1
   Phosphate + Xanthosine <=> XAN + Ribose 1-phosphate  (cytosol)
   Genes: UBS42430.1

32. XMP:pyrophosphate phosphoribosyltransferase, EC 2.4.2.22, 2.4.2.8
   PRPP + XAN => PPi + H+ + XMP  (cytosol)
   Genes: UBS44168.1

33. Xanthosine 5'-phosphate phosphohydrolase, EC 3.1.3.5
   H2O + XMP => Phosphate + Xanthosine  (cytosol)
   Genes: UBS42656.1

34. IMP:NAD+ oxidoreductase, EC 1.1.1.205
   H2O + NAD + IMP <=> NADH + H+ + XMP  (cytosol)
   Genes: UBS43035.1

35. Adenosine 3',5'-phosphate 5'-nucleotidohydrolase, EC 3.1.4.17, 3.1.4.53
   cAMP + H2O <=> AMP + H+  (cytosol)
   Genes: UBS42477.1

36. guanosine-3',5'-bis(diphosphate) 3'-diphosphohydrolase, EC 3.1.7.2
   Guanosine 3',5'-bis(diphosphate) + H2O => GDP + PPi  (cytosol)
   Genes: UBS44277.1 or UBS41877.1

37. Inosine 5'-triphosphate pyrophosphohydrolase, EC 3.6.1.-, 3.6.1.19, 3.6.1.8
   ITP + H2O => PPi + 2 H+ + IMP  (cytosol)
   Genes: UBS41425.1

38. ATP:AMP phosphotransferase, EC 2.7.4.3
   ATP + AMP + H+ <=> 2 ADP  (cytosol)
   Genes: UBS43688.1

39. 2'-Deoxyguanosine 5'-triphosphate:oxydized-thioredoxin 2'-oxidoreductase, EC 1.17.4.2
   GTP + trdrd => H2O + dGTP + trdox  (cytosol)
   Genes: UBS43951.1 or UBS42271.1 or UBS43673.1

40. dGTP:pyruvate 2-O-phosphotransferase, EC 2.7.1.40
   dGTP + Pyruvate <=> dGDP + Phosphoenolpyruvate + H+  (cytosol)
   Genes: UBS42839.1

41. dATP:pyruvate 2-O-phosphotransferase, EC 2.7.1.40
   Pyruvate + dATP <=> Phosphoenolpyruvate + H+ + dADP  (cytosol)
   Genes: UBS42839.1

42. ATP:dAMP phosphotransferase, EC 2.7.4.11, 2.7.4.3
   dAMP + ATP + H+ <=> ADP + dADP  (cytosol)
   Genes: UBS43688.1

43. ATP:(d)GMP phosphotransferase, EC 2.7.4.12, 2.7.4.8
   ATP + H+ + dGMP <=> ADP + dGDP  (cytosol)
   Genes: UBS42095.1

44. dGTP triphosphohydrolase, EC 3.1.5.1
   H2O + dGTP <=> Deoxyguanosine + Triphosphate  (cytosol)
   Genes: UBS42557.1 or UBS42558.1

45. 2'-Deoxyguanosine 5'-triphosphate diphosphohydrolase, EC 3.6.1.-, 3.6.1.19
   H2O + dGTP => PPi + 2 H+ + dGMP  (cytosol)
   Genes: UBS41203.1

46. 2'-Deoxyguanosine 5'-monophosphate phosphohydrolase, EC 3.1.3.5
   dGMP + H2O => Deoxyguanosine + Phosphate  (cytosol)
   Genes: UBS42656.1

47. 5-phosphoribosylamine:diphosphate phospho-alpha-D-ribosyltransferase (glutamate-amidating), EC 2.4.2.14
   H2O + L-Glutamine + PRPP => 5-Phosphoribosylamine + PPi + L-Glutamate + H+  (cytosol)
   Genes: UBS41522.1 or UBS44187.1

48. 5-Phospho-D-ribosylamine:glycine ligase (ADP-forming), EC 6.3.4.13
   ATP + Glycine + 5-Phosphoribosylamine => ADP + Phosphate + H+ + GAR  (cytosol)
   Genes: UBS43048.1

49. Adenosine 5'-monophosphate phosphohydrolase, EC 3.1.3.5
   H2O + AMP => Phosphate + Adenosine  (cytosol)
   Genes: UBS42656.1

50. P1,P4-bis(5'-adenosyl)-tetraphosphate adenylohydrolase, EC 3.6.1.17, 3.6.1.61
   AppppA + H2O <=> ATP + AMP + H+  (cytosol)
   Genes: UBS42757.1

51. 5-carboxyamino-1-(5-phospho-D-ribosyl)imidazole carboxymutase, EC 5.4.99.18
   5-phosphoribosyl-5-carboxyaminoimidazole <=> 5'-Phosphoribosyl-4-carboxy-5-aminoimidazole  (cytosol)
   Genes: UBS43052.1

52. 1-(5-Phosphoribosyl)-5-amino-4-carboxyimidazole:L-aspartate ligase (ADP-forming), EC 6.3.2.6
   5'-Phosphoribosyl-4-carboxy-5-aminoimidazole + ATP + L-Aspartate => SAICAR + ADP + Phosphate + H+  (cytosol)
   Genes: UBS41521.1

53. ADPribose ribophosphohydrolase, EC 3.6.1.-, 3.6.1.13, 3.6.1.21
   ADPribose + H2O => AMP + 2 H+ + ribose-5-phosphate  (cytosol)
   Genes: UBS41674.1

54. 2'-Deoxyadenosine 5'-diphosphate:oxidized-thioredoxin 2'-oxidoreductase, EC 1.17.4.1
   ADP + trdrd => H2O + dADP + trdox  (cytosol)
   Genes: UBS43785.1 or UBS43786.1

55. GTP:pyruvate 2-O-phosphotransferase, EC 2.7.1.40
   Pyruvate + GTP => GDP + Phosphoenolpyruvate + H+  (cytosol)
   Genes: UBS42839.1

56. ATP:GTP 3'-diphosphotransferase, EC 2.7.6.5
   ATP + GTP => Guanosine 5'-triphosphate,3'-diphosphate + AMP + 2 H+  (cytosol)
   Genes: UBS44062.1 or UBS42087.1 or UBS44277.1 or UBS41877.1

57. GTP phosphohydrolase (vesicle-releasing), EC 3.6.1.15, 3.6.1.5, 3.6.5.1
   H2O + GTP => Phosphate + GDP + H+  (cytosol)
   Genes: UBS43018.1

58. GTP diphosphohydrolase (diphosphate-forming), EC 3.6.1.19, 3.6.1.8
   H2O + GTP => PPi + 2 H+ + GMP  (cytosol)
   Genes: UBS41203.1

59. 2'-Deoxyguanosine 5'-diphosphate:oxidized-thioredoxin 2'-oxidoreductase, EC 1.17.4.1
   GDP + trdrd => H2O + dGDP + trdox  (cytosol)
   Genes: UBS43785.1 or UBS43786.1 or UBS42964.1 or UBS43651.1 or UBS41182.1

60. ATP diphosphohydrolase (diphosphate-forming), EC 3.6.1.8
   H2O + ATP => PPi + AMP + 2 H+  (cytosol)
   Genes: UBS41203.1

61. 2'-Deoxyinosine-5'-triphosphate pyrophosphohydrolase, EC 3.6.1.-, 3.6.1.19
   dITP + H2O => dIMP + PPi + 2 H+  (cytosol)
   Genes: UBS41425.1

62. 2'-Deoxyadenosine 5'-triphosphate:oxydized-thioredoxin 2'-oxidoreductase, EC 1.17.4.2
   ATP + trdrd => H2O + dATP + trdox  (cytosol)
   Genes: UBS43951.1 or UBS42271.1 or UBS43673.1

63. rxn04457
   5-Hydroxy-2-oxo-4-ureido-2,5-dihydro-1H-imidazole-5-carboxylate => (R)-Allantoin + CO2  (cytosol)

64. ATP:GDP phosphotransferase, EC 2.7.4.6
   ATP + GDP => ADP + GTP  (cytosol)

65. 2'-Deoxyadenosine 5'-monophosphate phosphohydrolase, EC 3.1.3.5
   H2O + dAMP => Phosphate + Deoxyadenosine  (cytosol)
   Genes: UBS42656.1

66. ATP:deoxyadenosine 5'-phosphotransferase, EC 2.7.1.76
   ATP + Deoxyadenosine => ADP + H+ + dAMP  (cytosol)

Genes: UBS41226.1, UBS42430.1, UBS41523.1, UBS42954.1, UBS43231.1, UBS43233.1, UBS43232.1, UBS41425.1, UBS42477.1, UBS44277.1, UBS41877.1, UBS43688.1, UBS41438.1, UBS43790.1, UBS42656.1, UBS42839.1, UBS44169.1, UBS43951.1, UBS42271.1, UBS43673.1, UBS42320.1, UBS42324.1, UBS41522.1, UBS44187.1, UBS41544.1, UBS42557.1, UBS42558.1, UBS42095.1, UBS42757.1, UBS41521.1, UBS44168.1, UBS43085.1, UBS43052.1, UBS41674.1, UBS43048.1, UBS43785.1, UBS43786.1, UBS44062.1, UBS42087.1, UBS43050.1, UBS43084.1, UBS43035.1, UBS43018.1, UBS41203.1, UBS41836.1, UBS42964.1, UBS43651.1, UBS41182.1, UBS41951.1, UBS43049.1

Subsystem: Purine metabolism